Glycerophospholipid metabolism in Escherichia coli KTE187 (part 2 of 2)
Subsystem of AGORA2 Escherichia coli KTE187, a genome-scale metabolic model of Escherichia coli KTE187, version 2.01. It holds 204 reactions and 73 genes.

- H+ + Phosphatidylserine (14-methyl-hexadecanoyl, anteiso-C17) => CO2 + Phosphatidylethanolamine (14-methyl-hexadecanoyl, anteiso-C17) in the cytosol. anteisoheptadecanoyl-phosphatidylserine decarboxylase (EC 4.1.1.65), encoded by A13K_RS21380. MetaNetX MNXR28690.
- Glycerol 3-phosphate + H+ + fa1coa,Iso-C14:0 CoA Isotetradecanoyl-CoA => 1-isotetradecanoyl-sn-glycerol 3-phosphate (12-methyl-tridecanoyl, iso-C14) + CoA in the cytosol. isotetradecanoyl-glycerol-3-phosphate O-acyltransferase (EC 2.3.1.15), encoded by (A13K_RS22085 or WP_001272796.1) or (A13K_RS15150 and A13K_RS05035). MetaNetX MNXR28664.
- 1-isotetradecanoyl-sn-glycerol 3-phosphate (12-methyl-tridecanoyl, iso-C14) + fa1coa,Iso-C14:0 CoA Isotetradecanoyl-CoA => CoA + H+ + 1,2-diisotetradecanoyl-sn-glycerol 3-phosphate (12-methyl-tridecanoyl, iso-C14) in the cytosol. isotetradecanoyl-1-acylglycerol-3-phosphate O-acyltransferase (EC 2.3.1.51), encoded by A13K_RS05280 or WP_000965712.1 or WP_001443202.1. MetaNetX MNXR28673.
- CTP + H+ + 1,2-diisotetradecanoyl-sn-glycerol 3-phosphate (12-methyl-tridecanoyl, iso-C14) => CDP-1,2-diisotetradecanoylglycerol (12-methyl-tridecanoyl, iso-C14) + Diphosphate in the cytosol. isotetradecanoyl-phosphatidate cytidylyltransferase (EC 2.7.7.41), encoded by A13K_RS19445 or WP_000922441.1. MetaNetX MNXR80503.
- CDP-1,2-diisotetradecanoylglycerol (12-methyl-tridecanoyl, iso-C14) + Glycerol 3-phosphate => CMP + H+ + Phosphatidylglycerophosphate (12-methyltridecanoyl, iso-C14) in the cytosol. isotetradecanoyl-CDPdiacylglycerolsn-glycerol-3-phosphate 3-phosphatidyltransferase (EC 2.7.8.5), encoded by A13K_RS10855 or WP_001160187.1. MetaNetX MNXR28718.
- H2O + Phosphatidylglycerophosphate (12-methyltridecanoyl, iso-C14) => Phosphatidylglycerol (12-methyltridecanoyl, iso-C14) + phosphate in the cytosol. isotetradecanoyl-Phosphatidylglycerophosphate phosphohydrolase (EC 3.1.3.27), encoded by (WP_000154049.1 or A13K_RS18510) or (A13K_RS13945 or WP_001256548.1). MetaNetX MNXR28724.
- CDP-1,2-diisotetradecanoylglycerol (12-methyl-tridecanoyl, iso-C14) + L-serine => CMP + H+ + Phosphatidylserine (12-methyl-tridecanoyl, iso-C14) in the cytosol. isotetradecanoyl-CDPdiacylglycerol-serine O-phosphatidyltransferase (EC 2.7.8.8), encoded by A13K_RS07360. MetaNetX MNXR28685.
- H+ + Phosphatidylserine (12-methyl-tridecanoyl, iso-C14) => CO2 + Phosphatidylethanolamine (12-methyl-tridecanoyl, iso-C14) in the cytosol. isotetradecanoyl-phosphatidylserine decarboxylase (EC 4.1.1.65), encoded by A13K_RS21380. MetaNetX MNXR28691.
- Glycerol 3-phosphate + H+ + fa3coa,Iso-C15:0 CoA Isopentadecanoyl-CoA => 1-isopentadecanoyl-sn-glycerol 3-phosphate (13-methyl-tetradecanoyl, iso-C15) + CoA in the cytosol. isopentadecanoyl-glycerol-3-phosphate O-acyltransferase (EC 2.3.1.15), encoded by (WP_001272796.1 or A13K_RS22085) or (A13K_RS15150 and A13K_RS05035). MetaNetX MNXR28665.
- 1-isopentadecanoyl-sn-glycerol 3-phosphate (13-methyl-tetradecanoyl, iso-C15) + fa3coa,Iso-C15:0 CoA Isopentadecanoyl-CoA => CoA + H+ + 1,2-diisopentadecanoyl-sn-glycerol 3-phosphate (13-methyl-tetradecanoyl, iso-C15) in the cytosol. isopentadecanoyl-1-acylglycerol-3-phosphate O-acyltransferase (EC 2.3.1.51), encoded by WP_000965712.1 or WP_001443202.1 or A13K_RS05280. MetaNetX MNXR28674.
- CTP + H+ + 1,2-diisopentadecanoyl-sn-glycerol 3-phosphate (13-methyl-tetradecanoyl, iso-C15) => CDP-1,2-diisopentadecanoylglycerol (13-methyl-tetradecanoyl, iso-C15) + Diphosphate in the cytosol. isopentadecanoyl-phosphatidate cytidylyltransferase (EC 2.7.7.41), encoded by A13K_RS19445 or WP_000922441.1. MetaNetX MNXR80504.
- CDP-1,2-diisopentadecanoylglycerol (13-methyl-tetradecanoyl, iso-C15) + Glycerol 3-phosphate => CMP + H+ + Phosphatidylglycerophosphate (13-methyltetradecanoyl, iso-C15) in the cytosol. isopentadecanoyl-CDPdiacylglycerolsn-glycerol-3-phosphate 3-phosphatidyltransferase (EC 2.7.8.5), encoded by A13K_RS10855 or WP_001160187.1. MetaNetX MNXR28719.
- H2O + Phosphatidylglycerophosphate (13-methyltetradecanoyl, iso-C15) => Phosphatidylglycerol (13-methyltetradecanoyl, iso-C15) + phosphate in the cytosol. isopentadecanoyl-Phosphatidylglycerophosphate phosphohydrolase (EC 3.1.3.27), encoded by (A13K_RS18510 or WP_000154049.1) or (A13K_RS13945 or WP_001256548.1). MetaNetX MNXR28725.
- CDP-1,2-diisopentadecanoylglycerol (13-methyl-tetradecanoyl, iso-C15) + L-serine => CMP + H+ + Phosphatidylserine (13-methyl-tetradecanoyl, iso-C15) in the cytosol. isopentadecanoyl-CDPdiacylglycerol-serine O-phosphatidyltransferase (EC 2.7.8.8), encoded by A13K_RS07360. MetaNetX MNXR28686.
- H+ + Phosphatidylserine (13-methyl-tetradecanoyl, iso-C15) => CO2 + Phosphatidylethanolamine (13-methyl-tetradecanoyl, iso-C15) in the cytosol. isopentadecanoyl-phosphatidylserine decarboxylase (EC 4.1.1.65), encoded by A13K_RS21380. MetaNetX MNXR28692.
- Glycerol 3-phosphate + H+ + fa6coa,Iso-C16:0 CoA Isohexadecanoyl-CoA => 1-isohexadecanoyl-sn-glycerol 3-phosphate (14-methyl-pentadecanoyl, iso-C16) + CoA in the cytosol. isohexadecanoyl-glycerol-3-phosphate O-acyltransferase (EC 2.3.1.15), encoded by (WP_001272796.1 or A13K_RS22085) or (A13K_RS05035 and A13K_RS15150). MetaNetX MNXR28667.
- 1-isohexadecanoyl-sn-glycerol 3-phosphate (14-methyl-pentadecanoyl, iso-C16) + fa6coa,Iso-C16:0 CoA Isohexadecanoyl-CoA => CoA + H+ + 1,2-diisohexadecanoyl-sn-glycerol 3-phosphate (14-methyl-pentadecanoyl, iso-C16) in the cytosol. isohexadecanoyl-1-acylglycerol-3-phosphate O-acyltransferase (EC 2.3.1.51), encoded by A13K_RS05280 or WP_001443202.1 or WP_000965712.1. MetaNetX MNXR28676.
- CTP + H+ + 1,2-diisohexadecanoyl-sn-glycerol 3-phosphate (14-methyl-pentadecanoyl, iso-C16) => CDP-1,2-diisohexadecanoylglycerol (14-methyl-pentadecanoyl, iso-C16) + Diphosphate in the cytosol. isohexadecanoyl-phosphatidate cytidylyltransferase (EC 2.7.7.41), encoded by A13K_RS19445 or WP_000922441.1. MetaNetX MNXR80506.
- CDP-1,2-diisohexadecanoylglycerol (14-methyl-pentadecanoyl, iso-C16) + Glycerol 3-phosphate => CMP + H+ + Phosphatidylglycerophosphate (14-methylpentadecanoyl, iso-C16) in the cytosol. isohexadecanoyl-CDPdiacylglycerolsn-glycerol-3-phosphate 3-phosphatidyltransferase (EC 2.7.8.5), encoded by A13K_RS10855 or WP_001160187.1. MetaNetX MNXR28721.
- H2O + Phosphatidylglycerophosphate (14-methylpentadecanoyl, iso-C16) => Phosphatidylglycerol (14-methylpentadecanoyl, iso-C16) + phosphate in the cytosol. isohexadecanoyl-Phosphatidylglycerophosphate phosphohydrolase (EC 3.1.3.27), encoded by (WP_000154049.1 or A13K_RS18510) or (WP_001256548.1 or A13K_RS13945). MetaNetX MNXR28727.
- CDP-1,2-diisohexadecanoylglycerol (14-methyl-pentadecanoyl, iso-C16) + L-serine => CMP + H+ + Phosphatidylserine (14-methyl-pentadecanoyl, iso-C16) in the cytosol. isohexadecanoyl-CDPdiacylglycerol-serine O-phosphatidyltransferase (EC 2.7.8.8), encoded by A13K_RS07360. MetaNetX MNXR28688.
- H+ + Phosphatidylserine (14-methyl-pentadecanoyl, iso-C16) => CO2 + Phosphatidylethanolamine (14-methyl-pentadecanoyl, iso-C16) in the cytosol. isohexadecanoyl-phosphatidylserine decarboxylase (EC 4.1.1.65), encoded by A13K_RS21380. MetaNetX MNXR28694.
- Glycerol 3-phosphate + fa11coa, Iso-C17:0 CoA Isoheptadecanoyl-CoA => 1-isoheptadecanoyl-sn-glycerol 3-phosphate (15-methyl-hexadecanoyl, iso-C17) + CoA in the cytosol. isoheptadecanoyl-glycerol-3-phosphate O-acyltransferase (EC 2.3.1.15), encoded by (A13K_RS22085 or WP_001272796.1) or (A13K_RS05035 and A13K_RS15150). MetaNetX MNXR28662.
- 1-isoheptadecanoyl-sn-glycerol 3-phosphate (15-methyl-hexadecanoyl, iso-C17) + fa11coa, Iso-C17:0 CoA Isoheptadecanoyl-CoA => CoA + 1,2-diisoheptadecanoyl-sn-glycerol 3-phosphate (15-methyl-hexadecanoyl, iso-C17) in the cytosol. isoheptadecanoyl-1-acylglycerol-3-phosphate O-acyltransferase (EC 2.3.1.51), encoded by WP_001443202.1 or WP_000965712.1 or A13K_RS05280. MetaNetX MNXR28672.
- CTP + H+ + 1,2-diisoheptadecanoyl-sn-glycerol 3-phosphate (15-methyl-hexadecanoyl, iso-C17) => CDP-1,2-diisoheptadecanoylglycerol (15-methyl-hexadecanoyl, iso-C17) + Diphosphate in the cytosol. isoheptadecanoyl-phosphatidate cytidylyltransferase (EC 2.7.7.41), encoded by A13K_RS19445 or WP_000922441.1. MetaNetX MNXR80501.
- CDP-1,2-diisoheptadecanoylglycerol (15-methyl-hexadecanoyl, iso-C17) + Glycerol 3-phosphate => CMP + H+ + Phosphatidylglycerophosphate (15-methyl-hexadecanoyl, iso-C17) in the cytosol. isoheptadecanoyl-CDPdiacylglycerolsn-glycerol-3-phosphate 3-phosphatidyltransferase (EC 2.7.8.5), encoded by A13K_RS10855 or WP_001160187.1. MetaNetX MNXR28716.
- H2O + Phosphatidylglycerophosphate (15-methyl-hexadecanoyl, iso-C17) => Phosphatidylglycerol (15-methyl-hexadecanoyl, iso-C17) + phosphate in the cytosol. isoheptadecanoyl-Phosphatidylglycerophosphate phosphohydrolase (EC 3.1.3.27), encoded by (A13K_RS18510 or WP_000154049.1) or (A13K_RS13945 or WP_001256548.1). MetaNetX MNXR28722.
- CDP-1,2-diisoheptadecanoylglycerol (15-methyl-hexadecanoyl, iso-C17) + L-serine => CMP + H+ + Phosphatidylserine (15-methyl-hexadecanoyl, iso-C17) in the cytosol. isoheptadecanoyl-CDPdiacylglycerol-serine O-phosphatidyltransferase (EC 2.7.8.8), encoded by A13K_RS07360. MetaNetX MNXR28683.
- H+ + Phosphatidylserine (15-methyl-hexadecanoyl, iso-C17) => CO2 + Phosphatidylethanolamine (15-methyl-hexadecanoyl, iso-C17) in the cytosol. isoheptadecanoyl-phosphatidylserine decarboxylase (EC 4.1.1.65), encoded by A13K_RS21380. MetaNetX MNXR28689.
- Glycerol 3-phosphate + NAD+ <=> Dihydroxyacetone phosphate + H+ + NADH in the cytosol. Glycerol-3-Phosphate Dehydrogenase (NAD) (EC 1.1.1.94), encoded by A13K_RS02360 or A13K_RS02360. MetaNetX MNXR2438.
- Dihydroxyacetone phosphate + H2O => glycerone + phosphate in the cytosol. Alkaline Phosphatase (EC 3.1.3.1), encoded by WP_001295821.1 or A13K_RS18675. MetaNetX MNXR662.
- Acyl coenzyme A + Dihydroxyacetone phosphate <=> 1-acylglycerone 3-phosphate(2-) + CoA + H+ in the cytosol. Acyl-CoA:glycerone-phosphate O-acyltransferase, encoded by WP_001122785.1 or A13K_RS22260.
- Glycerol 3-phosphate + NADP+ => Dihydroxyacetone phosphate + H+ + NADPH in the cytosol. glycerol-3-phosphate dehydrogenase (NADP) (EC 1.1.1.94), encoded by A13K_RS02360 or A13K_RS02360. Rhea 11099; KEGG R00844; MetaNetX MNXR99877.
- Glycerol 3-phosphate + Ubiquinone-8 => Dihydroxyacetone phosphate + Ubiquinol-8 in the cytosol. glycerol-3-phosphate dehydrogenase (ubiquinone-8) (EC 1.1.99.5), encoded by WP_000448156.1. MetaNetX MNXR69074.
- Glycerol 3-phosphate + Menaquinone 8 => Dihydroxyacetone phosphate + Menaquinol 8 in the cytosol. glycerol-3-phosphate dehydrogenase (menaquinone-8) (EC 1.1.99.5), encoded by A13K_RS03330 or (A13K_RS08865 and (A13K_RS08860 or WP_001209933.1)). MetaNetX MNXR26706.
- 2-Demethylmenaquinone 8 + Glycerol 3-phosphate => 2-Demethylmenaquinol 8 + Dihydroxyacetone phosphate in the cytosol. glycerol-3-phosphate dehydrogenase (demethylmenaquinone-8) (EC 1.1.99.5), encoded by A13K_RS03330 or ((A13K_RS08860 or WP_001209933.1) and A13K_RS08865). MetaNetX MNXR69075.
- FAD + Glycerol 3-phosphate => Dihydroxyacetone phosphate + FADH2 in the cytosol. glycerol 3 phosphate dehydrogenase FAD irreversible, encoded by (A13K_RS08860 or WP_001209933.1) or A13K_RS03330 or A13K_RS08865 or WP_000448156.1.
- CDP-1,2-ditetradecanoylglycerol + L-serine => CMP + H+ + phosphatidylserine (ditetradecanoyl, n-C14:0) in the cytosol. Phosphatidylserine syntase (n-C14:0) (EC 2.7.8.8), encoded by A13K_RS07360. MetaNetX MNXR69813.
- H+ + phosphatidylserine (ditetradecanoyl, n-C14:0) => CO2 + phosphatidylethanolamine (ditetradecanoyl, n-C14:0) in the cytosol. Phosphatidylserine decarboxylase (n-C14:0) (EC 4.1.1.65), encoded by A13K_RS21380. MetaNetX MNXR69802.
- N-Acyl-L-amino acid + H2O <=> R total + H+ + L-2-Amino acid in the cytosol. N-Acyl-L-amino-acid amidohydrolase, encoded by WP_001277797.1.
- ATP + CoA + Pimelate => AMP + Pimeloyl-CoA + Diphosphate in the cytosol. 6-carboxyhexanoate-CoA ligase (EC 6.2.1.14), no gene assigned. MetaNetX MNXR1141.
- 1,2-Diacyl-sn-glycerol (didodecanoyl, n-C12:0) + ATP => ADP + H+ + 1,2-didodecanoyl-sn-glycerol 3-phosphate in the cytosol. diacylglycerol kinase (n-C12:0) (EC 2.7.1.107), encoded by WP_000002907.1 or A13K_RS22080. MetaNetX MNXR94179.
- 1,2-Diacyl-sn-glycerol (ditetradecanoyl, n-C14:0) + ATP => ADP + H+ + 1,2-ditetradecanoyl-sn-glycerol 3-phosphate in the cytosol. diacylglycerol kinase (n-C14:0) (EC 2.7.1.107), encoded by WP_000002907.1 or A13K_RS22080. MetaNetX MNXR94180.
- 1,2-Diacyl-sn-glycerol (ditetradec-7-enoyl, n-C14:1) + ATP => ADP + H+ + 1,2-ditetradec-7-enoyl-sn-glycerol 3-phosphate in the cytosol. diacylglycerol kinase (n-C14:1) (EC 2.7.1.107), encoded by A13K_RS22080 or WP_000002907.1. MetaNetX MNXR94181.
- 1,2-Diacyl-sn-glycerol (dihexadecanoyl, n-C16:0) + ATP => ADP + H+ + 1,2-dihexadecanoyl-sn-glycerol 3-phosphate in the cytosol. diacylglycerol kinase (n-C16:0) (EC 2.7.1.107), encoded by A13K_RS22080 or WP_000002907.1. MetaNetX MNXR82117.
- 1,2-Diacyl-sn-glycerol (dihexadec-9-enoyl, n-C16:1) + ATP => ADP + H+ + 1,2-dihexadec-9-enoyl-sn-glycerol 3-phosphate in the cytosol. diacylglycerol kinase (n-C16:1) (EC 2.7.1.107), encoded by A13K_RS22080 or WP_000002907.1. MetaNetX MNXR94182.
- 1,2-Diacyl-sn-glycerol (dioctadecanoyl, n-C18:0) + ATP => ADP + H+ + 1,2-dioctadecanoyl-sn-glycerol 3-phosphate in the cytosol. diacylglycerol kinase (n-C18:0) (EC 2.7.1.107), encoded by A13K_RS22080 or WP_000002907.1. MetaNetX MNXR94183.
- 1,2-Diacyl-sn-glycerol (dioctadec-11-enoyl, n-C18:1) + ATP => ADP + H+ + 1,2-dioctadec-11-enoyl-sn-glycerol 3-phosphate in the cytosol. diacylglycerol kinase (n-C18:1) (EC 2.7.1.107), encoded by WP_000002907.1 or A13K_RS22080. MetaNetX MNXR94184.
- (2-Aminoethyl)phosphonate + CTP + H+ => CMP-2-aminoethylphosphonate + Diphosphate in the cytosol. Ethanolamine-Phosphate Cytidylyltransferase (EC 2.7.7.14), encoded by A13K_RS17605.
- sn-Glycero-3-phosphocholine + H2O => Choline + Glycerol 3-phosphate + H+ in the cytosol. Glycerophosphodiester Phosphodiesterase (Glycerophosphocholine) (EC 3.1.4.2, 3.1.4.46), encoded by (A13K_RS03180 or WP_000779093.1 or WP_000073619.1) or A13K_RS08875. Rhea 16064; KEGG R01030; MetaNetX MNXR100410.
- Choline + NADP+ <=> betaine aldehyde + H+ + NADPH in the cytosol. Choline dehydrogenase (NADP), encoded by WP_001528388.1 or A13K_RS02455 or A13K_RS13270 or WP_000234746.1 or A13K_RS14130 or A13K_RS00755 or A13K_RS17435 or WP_000737369.1 or A13K_RS20840 or A13K_RS18855.
- cholesterol + Phosphatidylcholine => lysophosphatidylcholine + cholesterol ester in the cytosol. Phosphatidylcholine:Sterol O-Acyltransferase (EC 2.3.1.43), encoded by WP_000638120.1 or A13K_RS17025 or WP_000524962.1. Rhea 21207; KEGG R02114.
- 2-Acyl-Sn-Glycero-3-Phosphocholine <=> lysophosphatidylcholine in the cytosol. Lysolecithin 2,3-acylmutase, encoded by A13K_RS04510 or WP_000071137.1.
- 1,2-Dianteisoheptadecanoyl-sn-glycerol + ATP => ADP + H+ + 1,2-dianteisoheptadecanoyl-sn-glycerol 3-phosphate (14-methyl-hexadecanoyl, anteiso-C17) in the cytosol. anteisoheptadecanoyl-Diacylglycerol kinase (EC 2.7.1.107), encoded by WP_000002907.1 or A13K_RS22080. MetaNetX MNXR28711.
- 1,2-Dianteisopentadecanoyl-sn-glycerol + ATP => ADP + H+ + 1,2-dianteisopentadecanoyl-sn-glycerol 3-phosphate (12-methyl-tetradecanoyl, anteiso-C15) in the cytosol. anteisopentadecanoyl-Diacylglycerol kinase (EC 2.7.1.107), encoded by A13K_RS22080 or WP_000002907.1. MetaNetX MNXR28714.
- 1,2-Diisoheptadecanoyl-sn-glycerol + ATP => ADP + H+ + 1,2-diisoheptadecanoyl-sn-glycerol 3-phosphate (15-methyl-hexadecanoyl, iso-C17) in the cytosol. isoheptadecanoyl-Diacylglycerol kinase (EC 2.7.1.107), encoded by A13K_RS22080 or WP_000002907.1. MetaNetX MNXR28710.
- 1,2-Diisohexadecanoyl-sn-glycerol + ATP => ADP + H+ + 1,2-diisohexadecanoyl-sn-glycerol 3-phosphate (14-methyl-pentadecanoyl, iso-C16) in the cytosol. isohexadecanoyl-Diacylglycerol kinase (EC 2.7.1.107), encoded by WP_000002907.1 or A13K_RS22080. MetaNetX MNXR28715.
- 1,2-Diisopentadecanoyl-sn-glycerol + ATP => ADP + H+ + 1,2-diisopentadecanoyl-sn-glycerol 3-phosphate (13-methyl-tetradecanoyl, iso-C15) in the cytosol. isopentadecanoyl-Diacylglycerol kinase (EC 2.7.1.107), encoded by A13K_RS22080 or WP_000002907.1. MetaNetX MNXR28713.
- 1,2-Diisotetradecanoyl-sn-glycerol + ATP => ADP + H+ + 1,2-diisotetradecanoyl-sn-glycerol 3-phosphate (12-methyl-tridecanoyl, iso-C14) in the cytosol. isotetradecanoyl-Diacylglycerol kinase (EC 2.7.1.107), encoded by A13K_RS22080 or WP_000002907.1. MetaNetX MNXR28712.
- 1-Acyl-sn-glycero-3-phosphoethanolamine (n-C12:0) + H2O => laurate + sn-Glycero-3-phosphoethanolamine + H+ in the cytosol. Lysophospholipase L1 (2-acylglycerophosphoethanolamine, n-C12:0) (EC 3.1.1.5), encoded by WP_000487668.1 or A13K_RS01255. MetaNetX MNXR94194.
- sn-Glycero-3-phosphoethanolamine + H2O => Ethanolamine + Glycerol 3-phosphate + H+ in the cytosol. Glycerophosphodiester phosphodiesterase (Glycerophosphoethanolamine) (EC 3.1.4.46), encoded by (WP_000073619.1 or WP_000779093.1 or A13K_RS03180) or A13K_RS08875. MetaNetX MNXR2803.
- 1-Acyl-sn-glycero-3-phosphoethanolamine (n-C14:0) + H2O => sn-Glycero-3-phosphoethanolamine + H+ + tetradecanoate (n-C14:0) in the cytosol. Lysophospholipase L1 (2-acylglycerophosphoethanolamine, n-C14:0) (EC 3.1.1.5), encoded by WP_000487668.1 or A13K_RS01255. MetaNetX MNXR3277.
- 1-Acyl-sn-glycero-3-phosphoethanolamine (n-C14:1) + H2O => sn-Glycero-3-phosphoethanolamine + H+ + tetradecenoate (n-C14:1) in the cytosol. Lysophospholipase L1 (2-acylglycerophosphoethanolamine, n-C14:1) (EC 3.1.1.5), encoded by A13K_RS01255 or WP_000487668.1. MetaNetX MNXR94195.
- 1-Acyl-sn-glycero-3-phosphoethanolamine (n-C16:0) + H2O => sn-Glycero-3-phosphoethanolamine + H+ + Hexadecanoate (n-C16:0) in the cytosol. Lysophospholipase L1 (2-acylglycerophosphoethanolamine, n-C16:0) (EC 3.1.1.5), encoded by WP_000487668.1 or A13K_RS01255. MetaNetX MNXR3279.
- 1-Acyl-sn-glycero-3-phosphoethanolamine (n-C16:1) + H2O => sn-Glycero-3-phosphoethanolamine + H+ + Hexadecenoate (n-C16:1) in the cytosol. Lysophospholipase L1 (2-acylglycerophosphoethanolamine, n-C16:1) (EC 3.1.1.5), encoded by A13K_RS01255 or WP_000487668.1. MetaNetX MNXR94196.
- 1-Acyl-sn-glycero-3-phosphoethanolamine (n-C18:0) + H2O => sn-Glycero-3-phosphoethanolamine + H+ + octadecanoate (n-C18:0) in the cytosol. Lysophospholipase L1 (2-acylglycerophosphoethanolamine, n-C18:0) (EC 3.1.1.5), encoded by A13K_RS01255 or WP_000487668.1. MetaNetX MNXR80382.
- 1-Acyl-sn-glycero-3-phosphoethanolamine (n-C18:1) + H2O => sn-Glycero-3-phosphoethanolamine + H+ + octadecenoate (n-C18:1) in the cytosol. Lysophospholipase L1 (2-acylglycerophosphoethanolamine, n-C18:1) (EC 3.1.1.5), encoded by WP_000487668.1 or A13K_RS01255. MetaNetX MNXR80383.
- 1-Acyl-sn-glycero-3-phosphoglycerol (n-C12:0) + H2O => laurate + Glycerophosphoglycerol + H+ in the cytosol. Lysophospholipase L1 (2-acylglycerophosphoglycerol, n-C12:0) (EC 3.1.1.5), encoded by A13K_RS01255 or WP_000487668.1. MetaNetX MNXR94197.
- Glycerophosphoglycerol + H2O => Glycerol 3-phosphate + Glycerol + H+ in the cytosol. Glycerophosphodiester phosphodiesterase (Glycerophosphoglycerol) (EC 3.1.4.46), encoded by (A13K_RS03180 or WP_000779093.1 or WP_000073619.1) or A13K_RS08875. MetaNetX MNXR69183.
- 1-Acyl-sn-glycero-3-phosphoglycerol (n-C14:0) + H2O => Glycerophosphoglycerol + H+ + tetradecanoate (n-C14:0) in the cytosol. Lysophospholipase L1 (2-acylglycerophosphoglycerol, n-C14:0) (EC 3.1.1.5), encoded by A13K_RS01255 or WP_000487668.1. MetaNetX MNXR94198.
- 1-Acyl-sn-glycero-3-phosphoglycerol (n-C14:1) + H2O => Glycerophosphoglycerol + H+ + tetradecenoate (n-C14:1) in the cytosol. Lysophospholipase L1 (2-acylglycerophosphoglycerol, n-C14:1) (EC 3.1.1.5), encoded by WP_000487668.1 or A13K_RS01255. MetaNetX MNXR94199.
- 1-Acyl-sn-glycero-3-phosphoglycerol (n-C16:0) + H2O => Glycerophosphoglycerol + H+ + Hexadecanoate (n-C16:0) in the cytosol. Lysophospholipase L1 (2-acylglycerophosphoglycerol, n-C16:0) (EC 3.1.1.5), encoded by A13K_RS01255 or WP_000487668.1. MetaNetX MNXR94200.
- 1-Acyl-sn-glycero-3-phosphoglycerol (n-C16:1) + H2O => Glycerophosphoglycerol + H+ + Hexadecenoate (n-C16:1) in the cytosol. Lysophospholipase L1 (2-acylglycerophosphoglycerol, n-C16:1) (EC 3.1.1.5), encoded by A13K_RS01255 or WP_000487668.1. MetaNetX MNXR94201.
- 1-Acyl-sn-glycero-3-phosphoglycerol (n-C18:0) + H2O => Glycerophosphoglycerol + H+ + octadecanoate (n-C18:0) in the cytosol. Lysophospholipase L1 (2-acylglycerophosphoglycerol, n-C18:0) (EC 3.1.1.5), encoded by A13K_RS01255 or WP_000487668.1. MetaNetX MNXR94202.
- 1-Acyl-sn-glycero-3-phosphoglycerol (n-C18:1) + H2O => Glycerophosphoglycerol + H+ + octadecenoate (n-C18:1) in the cytosol. Lysophospholipase L1 (2-acylglycerophosphoglycerol, n-C18:1) (EC 3.1.1.5), encoded by A13K_RS01255 or WP_000487668.1. MetaNetX MNXR69346.
- 2-dodecanoyl-sn-glycerol 3-phosphate + H2O => laurate + Glycerol 3-phosphate + 2 H+ in the cytosol. Lysophospholipase L2 (2-acylglycerophosphotidate, n-C12:0) (EC 3.1.1.5), encoded by A13K_RS01255 or WP_000487668.1. MetaNetX MNXR69347.
- 2-tetradecanoyl-sn-glycerol 3-phosphate + H2O => Glycerol 3-phosphate + 2 H+ + tetradecanoate (n-C14:0) in the cytosol. Lysophospholipase L2 (2-acylglycerophosphotidate, n-C14:0) (EC 3.1.1.5), encoded by A13K_RS01255 or WP_000487668.1. MetaNetX MNXR69348.
- 2-tetradec-7-enoyl-sn-glycerol 3-phosphate + H2O => Glycerol 3-phosphate + 2 H+ + tetradecenoate (n-C14:1) in the cytosol. Lysophospholipase L2 (2-acylglycerophosphotidate, n-C14:1) (EC 3.1.1.5), encoded by A13K_RS01255 or WP_000487668.1. MetaNetX MNXR69349.
- 2-hexadecanoyl-sn-glycerol 3-phosphate + H2O => Glycerol 3-phosphate + 2 H+ + Hexadecanoate (n-C16:0) in the cytosol. Lysophospholipase L2 (2-acylglycerophosphotidate, n-C16:0) (EC 3.1.1.5), encoded by WP_000487668.1 or A13K_RS01255. MetaNetX MNXR83224.
- 2-hexadec-9-enoyl-sn-glycerol 3-phosphate + H2O => Glycerol 3-phosphate + 2 H+ + Hexadecenoate (n-C16:1) in the cytosol. Lysophospholipase L2 (2-acylglycerophosphotidate, n-C16:1) (EC 3.1.1.5), encoded by A13K_RS01255 or WP_000487668.1. MetaNetX MNXR80385.
- 2-octadecanoyl-sn-glycerol 3-phosphate + H2O => Glycerol 3-phosphate + 2 H+ + octadecanoate (n-C18:0) in the cytosol. Lysophospholipase L2 (2-acylglycerophosphotidate, n-C18:0) (EC 3.1.1.5), encoded by WP_000487668.1 or A13K_RS01255. MetaNetX MNXR83225.
- 2-octadec-11-enoyl-sn-glycerol 3-phosphate + H2O => Glycerol 3-phosphate + 2 H+ + octadecenoate (n-C18:1) in the cytosol. Lysophospholipase L2 (2-acylglycerophosphotidate, n-C18:1) (EC 3.1.1.5), encoded by A13K_RS01255 or WP_000487668.1. MetaNetX MNXR69352.
- 2-Acyl-sn-glycero-3-phosphoethanolamine (n-C12:0) + H2O => laurate + sn-Glycero-3-phosphoethanolamine + H+ in the cytosol. Lysophospholipase L2 (2-acylglycerophosphoethanolamine, n-C12:0) (EC 3.1.1.5), encoded by WP_000487668.1 or A13K_RS01255. MetaNetX MNXR94217.
- 2-Acyl-sn-glycero-3-phosphoethanolamine (n-C14:0) + H2O => sn-Glycero-3-phosphoethanolamine + H+ + tetradecanoate (n-C14:0) in the cytosol. Lysophospholipase L2 (2-acylglycerophosphoethanolamine, n-C14:0) (EC 3.1.1.5), encoded by A13K_RS01255 or WP_000487668.1. MetaNetX MNXR3312.
- 2-Acyl-sn-glycero-3-phosphoethanolamine (n-C14:1) + H2O => sn-Glycero-3-phosphoethanolamine + H+ + tetradecenoate (n-C14:1) in the cytosol. Lysophospholipase L2 (2-acylglycerophosphoethanolamine, n-C14:1) (EC 3.1.1.5), encoded by A13K_RS01255 or WP_000487668.1. MetaNetX MNXR94218.
- 2-Acyl-sn-glycero-3-phosphoethanolamine (n-C16:0) + H2O => sn-Glycero-3-phosphoethanolamine + H+ + Hexadecanoate (n-C16:0) in the cytosol. Lysophospholipase L2 (2-acylglycerophosphoethanolamine, n-C16:0) (EC 3.1.1.5), encoded by WP_000487668.1 or A13K_RS01255. MetaNetX MNXR69370.
- 2-Acyl-sn-glycero-3-phosphoethanolamine (n-C16:1) + H2O => sn-Glycero-3-phosphoethanolamine + H+ + Hexadecenoate (n-C16:1) in the cytosol. Lysophospholipase L2 (2-acylglycerophosphoethanolamine, n-C16:1) (EC 3.1.1.5), encoded by WP_000487668.1 or A13K_RS01255. MetaNetX MNXR94219.
- 2-Acyl-sn-glycero-3-phosphoethanolamine (n-C18:0) + H2O => sn-Glycero-3-phosphoethanolamine + H+ + octadecanoate (n-C18:0) in the cytosol. Lysophospholipase L2 (2-acylglycerophosphoethanolamine, n-C18:0) (EC 3.1.1.5), encoded by WP_000487668.1 or A13K_RS01255. MetaNetX MNXR69371.
- 2-Acyl-sn-glycero-3-phosphoethanolamine (n-C18:1) + H2O => sn-Glycero-3-phosphoethanolamine + H+ + octadecenoate (n-C18:1) in the cytosol. Lysophospholipase L2 (2-acylglycerophosphoethanolamine, n-C18:1) (EC 3.1.1.5), encoded by A13K_RS01255 or WP_000487668.1. MetaNetX MNXR94220.
- 2-Acyl-sn-glycero-3-phosphoglycerol (n-C12:0) + H2O => laurate + Glycerophosphoglycerol + H+ in the cytosol. Lysophospholipase L2 (2-acylglycerophosphoglycerol, n-C12:0) (EC 3.1.1.5), encoded by WP_000487668.1 or A13K_RS01255. MetaNetX MNXR94221.
- 2-Acyl-sn-glycero-3-phosphoglycerol (n-C14:0) + H2O => Glycerophosphoglycerol + H+ + tetradecanoate (n-C14:0) in the cytosol. Lysophospholipase L2 (2-acylglycerophosphoglycerol, n-C14:0) (EC 3.1.1.5), encoded by A13K_RS01255 or WP_000487668.1. MetaNetX MNXR94222.
- 2-Acyl-sn-glycero-3-phosphoglycerol (n-C14:1) + H2O => Glycerophosphoglycerol + H+ + tetradecenoate (n-C14:1) in the cytosol. Lysophospholipase L2 (2-acylglycerophosphoglycerol, n-C14:1) (EC 3.1.1.5), encoded by A13K_RS01255 or WP_000487668.1. MetaNetX MNXR94223.
- 2-Acyl-sn-glycero-3-phosphoglycerol (n-C16:0) + H2O => Glycerophosphoglycerol + H+ + Hexadecanoate (n-C16:0) in the cytosol. Lysophospholipase L2 (2-acylglycerophosphoglycerol, n-C16:0) (EC 3.1.1.5), encoded by A13K_RS01255 or WP_000487668.1. MetaNetX MNXR94224.
- 2-Acyl-sn-glycero-3-phosphoglycerol (n-C16:1) + H2O => Glycerophosphoglycerol + H+ + Hexadecenoate (n-C16:1) in the cytosol. Lysophospholipase L2 (2-acylglycerophosphoglycerol, n-C16:1) (EC 3.1.1.5), encoded by WP_000487668.1 or A13K_RS01255. MetaNetX MNXR94225.
- 2-Acyl-sn-glycero-3-phosphoglycerol (n-C18:0) + H2O => Glycerophosphoglycerol + H+ + octadecanoate (n-C18:0) in the cytosol. Lysophospholipase L2 (2-acylglycerophosphoglycerol, n-C18:0) (EC 3.1.1.5), encoded by WP_000487668.1 or A13K_RS01255. MetaNetX MNXR94226.
- 2-Acyl-sn-glycero-3-phosphoglycerol (n-C18:1) + H2O => Glycerophosphoglycerol + H+ + octadecenoate (n-C18:1) in the cytosol. Lysophospholipase L2 (2-acylglycerophosphoglycerol, n-C18:1) (EC 3.1.1.5), encoded by A13K_RS01255 or WP_000487668.1. MetaNetX MNXR94227.
- H2O + Serine phosphoethanolamine <=> O-phosphonatoethanaminium(1-) + H+ + L-serine in the cytosol. Serine-phosphoethanolamine ethanolaminephosphohydrolase, encoded by A13K_RS05180.
- CTP + O-phosphonatoethanaminium(1-) + H+ => CDP-ethanolamine(1-) + Diphosphate in the cytosol. Phosphoethanolamine Cytidyltransferase (EC 2.7.7.14), encoded by A13K_RS17605. Rhea 24595; KEGG R02038; MetaNetX MNXR102498.
- 1-alkyl 2-acylglycerol + CDP-ethanolamine(1-) + H+ => 1-alkyl 2-acylglycerol 3-phosphoethanolamine + CMP + H2O in the cytosol. Alkyl Acylglycerol Phosphoethanolamine Transferase, encoded by A13K_RS19895 or WP_000964134.1.
- S-Adenosyl-L-methionine + O-phosphonatoethanaminium(1-) <=> N-methylethanolaminium phosphate(1-) + S-Adenosyl-L-homocysteine + H+ in the cytosol. S-Adenosyl-L-Methionine:Ethanolamine-Phosphate N-Methyltransferase (EC 2.1.1.103), encoded by WP_001533747.1. KEGG R02037; MetaNetX MNXR105345.
- N-methylethanolaminium phosphate(1-) + CTP + H+ <=> CDP-N-methylethanolamine + Diphosphate in the cytosol. CTP:N-methylethanolamine-phosphate cytidylyltransferase, encoded by WP_000246149.1 or A13K_RS06755.